Sialic Acid Metabolism in Shigella dysenteriae M131649
Subsystem of Shigella dysenteriae M131649 SEED model (ModelSEED/ProjectNotebooks), a genome-scale metabolic model of Shigella dysenteriae M131649. It holds 6 reactions and 5 genes.

1. Acetyl-CoA:D-glucosamine-1-phosphate N-acetyltransferase, EC 2.3.1.157
   Acetyl-CoA + D-Glucosamine1-phosphate => CoA + H+ + N-Acetyl-D-glucosamine1-phosphate  (cytosol)
   Genes: peg.1521

2. UTP:N-acetyl-alpha-D-glucosamine-1-phosphate uridylyltransferase, EC 2.7.7.23
   UTP + N-Acetyl-D-glucosamine1-phosphate <=> PPi + UDP-N-acetylglucosamine  (cytosol)
   Genes: peg.1521

3. UDP-N-acetyl-D-glucosamine 2-epimerase, EC 5.1.3.14
   UDP-N-acetylglucosamine <=> UDP-N-acetyl-D-mannosamine  (cytosol)
   Genes: peg.2114

4. N-Acetyl-D-glucosamine 6-phosphate 2-epimerase, EC 5.1.3.9
   N-Acetyl-D-glucosamine 6-phosphate <=> N-Acetylmannosamine 6-phosphate  (cytosol)
   Genes: peg.1104

5. N-Acetylneuraminate pyruvate-lyase, EC 4.1.3.3
   Neu5Ac <=> Pyruvate + N-Acetyl-D-mannosamine  (cytosol)
   Genes: peg.1106

6. D-Glucosamine 1-phosphate 1,6-phosphomutase, EC 5.4.2.10
   D-Glucosamine1-phosphate <=> D-Glucosamine phosphate  (cytosol)
   Genes: peg.1634

Genes: peg.1521, peg.1104, peg.2114, peg.1106, peg.1634